AGORA2 Escherichia coli Jurua 20 10: Transport, periplasmatic (part 5 of 6)
Organism: Escherichia coli Jurua 20 10
1158 reactions.

reaction | equation | compartment | EC | gene rule | PMID
MN2tex: Mn2+ diffusion extracellular to periplasm | Mn2+ [extracellular space] ⇌ Mn2+ [periplasm] | several | - | - | -
MNt2pp: manganese transport in via proton symport, periplasmatic | H+ [periplasm] + Mn2+ [periplasm] → H+ [cytosol] + Mn2+ [cytosol] | several | - | - | -
MNLtex: D-Mannitol diffusion extracellular to periplasm | D-Mannitol [extracellular space] ⇌ D-Mannitol [periplasm] | several | - | - | -
MNLptspp: mannitol transport via PEP:Pyr PTS, periplasmatic | D-Mannitol [periplasm] + Phosphoenolpyruvate [cytosol] → D-Mannitol 1-phosphate [cytosol] + Pyruvate [cytosol] | several | - | - | -
MOPStex: 3-(n-Morpholino)Propanesulfonic Acid diffusion extracellular to periplasm | 3-(n-Morpholino)Propanesulfonic Acid [extracellular space] ⇌ 3-(n-Morpholino)Propanesulfonic Acid [periplasm] | several | - | - | -
MOPSabcpp: MOPS transport via ABC system, periplasmatic | ATP [cytosol] + H2O [cytosol] + 3-(n-Morpholino)Propanesulfonic Acid [periplasm] → ADP [cytosol] + H+ [cytosol] + 3-(n-Morpholino)Propanesulfonic Acid [cytosol] + phosphate [cytosol] | several | - | - | -
MQN7tepp: Menaquinone 7 secretion, periplasmatic | Menaquinone 7 [cytosol] → Menaquinone 7 [periplasm] | several | - | - | -
MQN7tex: Menaquinone 7 diffusion extracellular to periplasm | Menaquinone 7 [extracellular space] ⇌ Menaquinone 7 [periplasm] | several | - | - | -
MRPHN_3GLCtex: Morphine 3-Glucuronide diffusion extracellular to periplasm | Morphine 3-Glucuronide [extracellular space] ⇌ Morphine 3-Glucuronide [periplasm] | several | - | - | -
MRPHN_3GLCt2pp: Glucuronate transport in via proton symport Morphine 3-Glucuronide, periplasmatic | H+ [periplasm] + Morphine 3-Glucuronide [periplasm] → H+ [cytosol] + Morphine 3-Glucuronide [cytosol] | several | - | - | -
MRPHN_6GLCtex: Morphine 6-Glucuronide diffusion extracellular to periplasm | Morphine 6-Glucuronide [extracellular space] ⇌ Morphine 6-Glucuronide [periplasm] | several | - | - | -
MRPHN_6GLCt2pp: Glucuronate transport in via proton symport Morphine 6-Glucuronide, periplasmatic | H+ [periplasm] + Morphine 6-Glucuronide [periplasm] → H+ [cytosol] + Morphine 6-Glucuronide [cytosol] | several | - | - | -
MRPHNtepp: beta-glucuronidase reaction product export Morphine, periplasmatic | Morphine [cytosol] → Morphine [periplasm] | several | - | - | -
MRPHNtex: Morphine diffusion extracellular to periplasm | Morphine [extracellular space] ⇌ Morphine [periplasm] | several | - | - | -
MSO3tex: methanesulfonate diffusion extracellular to periplasm | methanesulfonate [extracellular space] ⇌ methanesulfonate [periplasm] | several | - | - | -
MSO3abcpp: methanesulfonate transport via ABC system (periplasm), periplasmatic | ATP [cytosol] + H2O [cytosol] + methanesulfonate [periplasm] → ADP [cytosol] + H+ [cytosol] + methanesulfonate [cytosol] + phosphate [cytosol] | several | - | - | -
MTHFTepp: Transport of Thf, Extracellular , periplasmatic | 5-Methyltetrahydrofolate [cytosol] → 5-Methyltetrahydrofolate [periplasm] | several | - | - | -
MTZ_GLCtex: Metronidazole Beta-D-Glucuronide diffusion extracellular to periplasm | Metronidazole Beta-D-Glucuronide [extracellular space] ⇌ Metronidazole Beta-D-Glucuronide [periplasm] | several | - | - | -
MTZ_GLCt2pp: Glucuronate transport in via proton symport Metronidazole Beta-D-Glucuronide, periplasmatic | H+ [periplasm] + Metronidazole Beta-D-Glucuronide [periplasm] → H+ [cytosol] + Metronidazole Beta-D-Glucuronide [cytosol] | several | - | - | -
MTZtepp: beta-glucuronidase reaction product export Metronidazole, periplasmatic | Metronidazole [cytosol] → Metronidazole [periplasm] | several | - | - | -
MTZtex: Metronidazole diffusion extracellular to periplasm | Metronidazole [extracellular space] ⇌ Metronidazole [periplasm] | several | - | - | -
NA1tex: Sodium diffusion extracellular to periplasm | Sodium [extracellular space] ⇌ Sodium [periplasm] | several | - | - | -
NACt2rpp: Nicotinic acid transport by proton symport reversible, periplasmatic | H+ [cytosol] + Nicotinate [cytosol] ⇌ H+ [periplasm] + Nicotinate [periplasm] | several | - | - | -
NACtex: Nicotinate diffusion extracellular to periplasm | Nicotinate [extracellular space] ⇌ Nicotinate [periplasm] | several | - | - | -
NAt3_1pp: Sodium Proton Antiporter (H:Na Is 1:1), periplasmatic | H+ [periplasm] + Sodium [cytosol] ⇌ H+ [cytosol] + Sodium [periplasm] | several | - | - | -
NCAMt2rpp: Nicotinamide transport by proton symport reversible, periplasmatic | H+ [cytosol] + Nicotinamide [cytosol] ⇌ H+ [periplasm] + Nicotinamide [periplasm] | several | - | - | -
NCAMtex: Nicotinamide diffusion extracellular to periplasm | Nicotinamide [extracellular space] ⇌ Nicotinamide [periplasm] | several | - | - | -
NCHLPHNCLtex: Nitrosochloramphenicol diffusion extracellular to periplasm | Nitrosochloramphenicol [extracellular space] ⇌ Nitrosochloramphenicol [periplasm] | several | - | - | -
NH4tbpp: Transport of Ammonium ion, periplasmatic | Ammonium [periplasm] ⇌ Ammonium [cytosol] | several | - | - | -
NH4tex: Ammonium diffusion extracellular to periplasm | Ammonium [extracellular space] ⇌ Ammonium [periplasm] | several | - | - | -
NMNtex: NMN diffusion extracellular to periplasm | NMN [extracellular space] ⇌ NMN [periplasm] | several | - | - | -
NMNPpp: NMN permease, periplasmatic | NMN [periplasm] → NMN [cytosol] | several | - | - | -
NO2tex: Nitrite diffusion extracellular to periplasm | Nitrite [extracellular space] ⇌ Nitrite [periplasm] | several | - | - | -
NO2t2pp: nitrite transport in via proton symport, irreversible, periplasmatic | H+ [periplasm] + Nitrite [periplasm] → H+ [cytosol] + Nitrite [cytosol] | several | - | - | -
NO3t7pp: nitrate transport in via nitrite antiport, periplasmatic | Nitrite [cytosol] + Nitrate [periplasm] → Nitrite [periplasm] + Nitrate [cytosol] | several | - | - | -
NO3tex: Nitrate diffusion extracellular to periplasm | Nitrate [extracellular space] ⇌ Nitrate [periplasm] | several | - | - | -
NO3abcpp: nitrate transport via ABC system, periplasmatic | ATP [cytosol] + H2O [cytosol] + Nitrate [periplasm] → ADP [cytosol] + H+ [cytosol] + Nitrate [cytosol] + phosphate [cytosol] | several | 3.6.3.26 | - | -
NO3t2pp: nitrate transport in via proton symport, periplasmatic | H+ [periplasm] + Nitrate [periplasm] → H+ [cytosol] + Nitrate [cytosol] | several | - | - | -
NSLDP_M5_GLCtex: Nisoldipine (M5) Glucuronide diffusion extracellular to periplasm | Nisoldipine (M5) Glucuronide [extracellular space] ⇌ Nisoldipine (M5) Glucuronide [periplasm] | several | - | - | -
NSLDP_M5_GLCt2pp: Glucuronate transport in via proton symport Nisoldipine (M5) Glucuronide, periplasmatic | H+ [periplasm] + Nisoldipine (M5) Glucuronide [periplasm] → H+ [cytosol] + Nisoldipine (M5) Glucuronide [cytosol] | several | - | - | -
NSLDP_M5tepp: beta-glucuronidase reaction product export Nisoldipine (M5), periplasmatic | Nisoldipine (M5) [cytosol] → Nisoldipine (M5) [periplasm] | several | - | - | -
NSLDP_M5tex: Nisoldipine (M5) diffusion extracellular to periplasm | Nisoldipine (M5) [extracellular space] ⇌ Nisoldipine (M5) [periplasm] | several | - | - | -
NVERP_GLCtex: Norverapamil Glucuronide diffusion extracellular to periplasm | Norverapamil Glucuronide [extracellular space] ⇌ Norverapamil Glucuronide [periplasm] | several | - | - | -
NVERP_GLCt2pp: Glucuronate transport in via proton symport Norverapamil Glucuronide, periplasmatic | H+ [periplasm] + Norverapamil Glucuronide [periplasm] → H+ [cytosol] + Norverapamil Glucuronide [cytosol] | several | - | - | -
NVERPtex: Norverapamil diffusion extracellular to periplasm | Norverapamil [extracellular space] ⇌ Norverapamil [periplasm] | several | - | - | -
NZPtex: Nitrazepam, Benzalin, Neozepam diffusion extracellular to periplasm | Nitrazepam, Benzalin, Neozepam [extracellular space] ⇌ Nitrazepam, Benzalin, Neozepam [periplasm] | several | - | - | -
N_OH_PHTN_GLCtex: N-Hydroxylated Phenacetin Glucuronide diffusion extracellular to periplasm | N-Hydroxylated Phenacetin Glucuronide [extracellular space] ⇌ N-Hydroxylated Phenacetin Glucuronide [periplasm] | several | - | - | -
N_OH_PHTN_GLCt2pp: Glucuronate transport in via proton symport N-Hydroxylated Phenacetin Glucuronide, periplasmatic | N-Hydroxylated Phenacetin Glucuronide [periplasm] + H+ [periplasm] → N-Hydroxylated Phenacetin Glucuronide [cytosol] + H+ [cytosol] | several | - | - | -
N_OH_PHTNtepp: beta-glucuronidase reaction product export N-Hydroxylated Phenacetin, periplasmatic | N-Hydroxylated Phenacetin [cytosol] → N-Hydroxylated Phenacetin [periplasm] | several | - | - | -
N_OH_PHTNtex: N-Hydroxylated Phenacetin diffusion extracellular to periplasm | N-Hydroxylated Phenacetin [extracellular space] ⇌ N-Hydroxylated Phenacetin [periplasm] | several | - | - | -
O2t5ipp: O2 transport in via diffusion, periplasmatic | O2 [periplasm] → O2 [cytosol] | several | - | - | -
O2tex: O2 diffusion extracellular to periplasm | O2 [extracellular space] ⇌ O2 [periplasm] | several | - | - | -
OCDCAtex: octadecanoate (n-C18:0) diffusion extracellular to periplasm | octadecanoate (n-C18:0) [extracellular space] ⇌ octadecanoate (n-C18:0) [periplasm] | several | - | - | -
OCDCAt2pp: Octadecanoate transport via proton symport, periplasmatic | H+ [periplasm] + octadecanoate (n-C18:0) [periplasm] → H+ [cytosol] + octadecanoate (n-C18:0) [cytosol] | several | - | - | -
ODSM_EGLTMN_GLCtex: O-Desmethylepigalantamine Glucuronide diffusion extracellular to periplasm | O-Desmethylepigalantamine Glucuronide [extracellular space] ⇌ O-Desmethylepigalantamine Glucuronide [periplasm] | several | - | - | -
ODSM_EGLTMN_GLCt2pp: Glucuronate transport in via proton symport O-Desmethylepigalantamine Glucuronide, periplasmatic | H+ [periplasm] + O-Desmethylepigalantamine Glucuronide [periplasm] → H+ [cytosol] + O-Desmethylepigalantamine Glucuronide [cytosol] | several | - | - | -
ODSM_EGLTMNtepp: beta-glucuronidase reaction product export O-Desmethylepigalantamine, periplasmatic | O-Desmethylepigalantamine [cytosol] → O-Desmethylepigalantamine [periplasm] | several | - | - | -
ODSM_EGLTMNtex: O-Desmethylepigalantamine diffusion extracellular to periplasm | O-Desmethylepigalantamine [extracellular space] ⇌ O-Desmethylepigalantamine [periplasm] | several | - | - | -
ODSM_GLTMN_GLCtex: O-Desmethylgalantamine Glucuronide diffusion extracellular to periplasm | O-Desmethylgalantamine Glucuronide [extracellular space] ⇌ O-Desmethylgalantamine Glucuronide [periplasm] | several | - | - | -
ODSM_GLTMN_GLCt2pp: Glucuronate transport in via proton symport O-Desmethylgalantamine Glucuronide, periplasmatic | H+ [periplasm] + O-Desmethylgalantamine Glucuronide [periplasm] → H+ [cytosol] + O-Desmethylgalantamine Glucuronide [cytosol] | several | - | - | -
ODSM_GLTMNtepp: beta-glucuronidase reaction product export O-Desmethylgalantamine, periplasmatic | O-Desmethylgalantamine [cytosol] → O-Desmethylgalantamine [periplasm] | several | - | - | -
ODSM_GLTMNtex: O-Desmethylgalantamine diffusion extracellular to periplasm | O-Desmethylgalantamine [extracellular space] ⇌ O-Desmethylgalantamine [periplasm] | several | - | - | -
OH_ETR_GLCtex: Etravarine Monohydroxylated Glucuronide (M7) diffusion extracellular to periplasm | Etravarine Monohydroxylated Glucuronide (M7) [extracellular space] ⇌ Etravarine Monohydroxylated Glucuronide (M7) [periplasm] | several | - | - | -
OH_ETR_GLCt2pp: Glucuronate transport in via proton symport Etravarine Monohydroxylated Glucuronide (M7), periplasmatic | H+ [periplasm] + Etravarine Monohydroxylated Glucuronide (M7) [periplasm] → H+ [cytosol] + Etravarine Monohydroxylated Glucuronide (M7) [cytosol] | several | - | - | -
OH_ETRtepp: beta-glucuronidase reaction product export Etravarine Monohydroxylated (M1  M2  M3), periplasmatic | Etravarine Monohydroxylated (M1, M2, M3) [cytosol] → Etravarine Monohydroxylated (M1, M2, M3) [periplasm] | several | - | - | -
OH_ETRtex: Etravarine Monohydroxylated (M1, M2, M3) diffusion extracellular to periplasm | Etravarine Monohydroxylated (M1, M2, M3) [extracellular space] ⇌ Etravarine Monohydroxylated (M1, M2, M3) [periplasm] | several | - | - | -
OH_PBL_GLCtex: Phenobarbital O-Glucuronide diffusion extracellular to periplasm | Phenobarbital O-Glucuronide [extracellular space] ⇌ Phenobarbital O-Glucuronide [periplasm] | several | - | - | -
OH_PBL_GLCt2pp: Glucuronate transport in via proton symport Phenobarbital O-Glucuronide, periplasmatic | H+ [periplasm] + Phenobarbital O-Glucuronide [periplasm] → H+ [cytosol] + Phenobarbital O-Glucuronide [cytosol] | several | - | - | -
OH_PBLtepp: beta-glucuronidase reaction product export P-Hydroxyphenobarbital, periplasmatic | P-Hydroxyphenobarbital [cytosol] → P-Hydroxyphenobarbital [periplasm] | several | - | - | -
OH_PBLtex: P-Hydroxyphenobarbital diffusion extracellular to periplasm | P-Hydroxyphenobarbital [extracellular space] ⇌ P-Hydroxyphenobarbital [periplasm] | several | - | - | -
OXAtepp: Oxalate secretion by diffusion, periplasmatic | oxalate(2-) [cytosol] → oxalate(2-) [periplasm] | several | - | - | -
OXAtex: oxalate(2-) diffusion extracellular to periplasm | oxalate(2-) [extracellular space] ⇌ oxalate(2-) [periplasm] | several | - | - | -
PACtex: phenylacetate diffusion extracellular to periplasm | phenylacetate [extracellular space] ⇌ phenylacetate [periplasm] | several | - | - | -
PACt2rpp: phenylacetate transport in via proton symporter, periplasmatic | H+ [periplasm] + phenylacetate [periplasm] ⇌ H+ [cytosol] + phenylacetate [cytosol] | several | - | - | -
PBtex: Lead diffusion extracellular to periplasm | Lead [extracellular space] ⇌ Lead [periplasm] | several | - | - | -
PBtpp: Lead (Pb+2) ABC transporter, periplasmatic | ATP [cytosol] + H2O [cytosol] + Lead [cytosol] → ADP [cytosol] + H+ [cytosol] + Lead [periplasm] + phosphate [cytosol] | several | - | - | -
PCRESOLtex: p-Cresol diffusion extracellular to periplasm | p-Cresol [extracellular space] ⇌ p-Cresol [periplasm] | several | - | - | -
PCRESOLt2rpp: p-cresol transport via proton symport, periplasmatic | H+ [periplasm] + p-Cresol [periplasm] ⇌ H+ [cytosol] + p-Cresol [cytosol] | several | - | - | -
PHEMEtex: Protoheme diffusion extracellular to periplasm | Protoheme [extracellular space] ⇌ Protoheme [periplasm] | several | - | - | -
HEMEtipp: Heme transport via ABC system, periplasmatic | ATP [cytosol] + H2O [cytosol] + Protoheme [periplasm] → ADP [cytosol] + H+ [cytosol] + Protoheme [cytosol] + phosphate [cytosol] | several | - | - | -
PHE_Ltex: L-phenylalanine diffusion extracellular to periplasm | L-phenylalanine [extracellular space] ⇌ L-phenylalanine [periplasm] | several | - | - | -
PHEt2pp: L-phenylalanine transport via proton symport, periplasmatic | H+ [periplasm] + L-phenylalanine [periplasm] → H+ [cytosol] + L-phenylalanine [cytosol] | several | - | - | -
PHEtecpp: Transport of L-Phenylalanine  via Diffusion, periplasmatic | L-phenylalanine [periplasm] ⇌ L-phenylalanine [cytosol] | several | - | - | -
PHPPA_GLCtex: 3-(3-Hydroxyphenyl)Propionate Glucuronide diffusion extracellular to periplasm | 3-(3-Hydroxyphenyl)Propionate Glucuronide [extracellular space] ⇌ 3-(3-Hydroxyphenyl)Propionate Glucuronide [periplasm] | several | - | - | -
PHPPA_GLCt2pp: Glucuronate transport in via proton symport 3-(3-Hydroxyphenyl)Propionate Glucuronide, periplasmatic | H+ [periplasm] + 3-(3-Hydroxyphenyl)Propionate Glucuronide [periplasm] → H+ [cytosol] + 3-(3-Hydroxyphenyl)Propionate Glucuronide [cytosol] | several | - | - | -
PHPPAtepp: beta-glucuronidase reaction product export 3-(3-hydroxyphenyl)propionate, periplasmatic | p-hydroxyphenylpropionic acid [cytosol] → p-hydroxyphenylpropionic acid [periplasm] | several | - | - | -
PHPPAtex: p-hydroxyphenylpropionic acid diffusion extracellular to periplasm | p-hydroxyphenylpropionic acid [extracellular space] ⇌ p-hydroxyphenylpropionic acid [periplasm] | several | - | - | -
PHTN_GLCtex: Phenacetin Glucuronide diffusion extracellular to periplasm | Phenacetin Glucuronide [extracellular space] ⇌ Phenacetin Glucuronide [periplasm] | several | - | - | -
PHTN_GLCt2pp: Glucuronate transport in via proton symport Phenacetin Glucuronide, periplasmatic | H+ [periplasm] + Phenacetin Glucuronide [periplasm] → H+ [cytosol] + Phenacetin Glucuronide [cytosol] | several | - | - | -
PIMEtex: Pimelate diffusion extracellular to periplasm | Pimelate [extracellular space] ⇌ Pimelate [periplasm] | several | - | - | -
PIMEtrpp: pimelate transport via diffusion, reversible, periplasmatic | Pimelate [periplasm] ⇌ Pimelate [cytosol] | several | - | - | -
PIabcpp: phosphate transport via ABC system, periplasmatic | ATP [cytosol] + H2O [cytosol] + phosphate [periplasm] → ADP [cytosol] + H+ [cytosol] + 2 phosphate [cytosol] | several | - | - | -
PIt6bipp: PIt6b irreversible, periplasmatic | H+ [periplasm] + phosphate [periplasm] → H+ [cytosol] + phosphate [cytosol] | several | - | - | -
PIt7irpp: PIt7ir, periplasmatic | 3 Sodium [periplasm] + phosphate [periplasm] → 3 Sodium [cytosol] + phosphate [cytosol] | several | - | - | -
PItex: hydrogenphosphate diffusion extracellular to periplasm | phosphate [extracellular space] ⇌ phosphate [periplasm] | several | - | - | -
PNTO_Rtex: (R)-Pantothenate diffusion extracellular to periplasm | (R)-Pantothenate [extracellular space] ⇌ (R)-Pantothenate [periplasm] | several | - | - | -
PNTOt4pp: Pantothenate sodium symporter, periplasmatic | Sodium [periplasm] + (R)-Pantothenate [periplasm] → Sodium [cytosol] + (R)-Pantothenate [cytosol] | several | - | - | -
PPAt2rpp: Propionate transport via proton symport reversible, periplasmatic | H+ [cytosol] + Propionate [cytosol] ⇌ H+ [periplasm] + Propionate [periplasm] | several | - | - | -
PPAtex: propionate diffusion extracellular to periplasm | Propionate [extracellular space] ⇌ Propionate [periplasm] | several | - | - | -
PPItepp: Diphosphate exporter, periplasmatic | Diphosphate [cytosol] → Diphosphate [periplasm] | several | - | - | -
PPItex: Diphosphate diffusion extracellular to periplasm | Diphosphate [extracellular space] ⇌ Diphosphate [periplasm] | several | - | - | -
PPPNtex: Phenylpropanoate diffusion extracellular to periplasm | Phenylpropanoate [extracellular space] ⇌ Phenylpropanoate [periplasm] | several | - | - | -
PPPNt2rpp: 3-phenylpropionate transport via proton symport, reversible, periplasmatic | H+ [periplasm] + Phenylpropanoate [periplasm] ⇌ H+ [cytosol] + Phenylpropanoate [cytosol] | several | - | - | -
PROB_GLCtex: Probenecid Acyl Beta-D-Glucuronide diffusion extracellular to periplasm | Probenecid Acyl Beta-D-Glucuronide [extracellular space] ⇌ Probenecid Acyl Beta-D-Glucuronide [periplasm] | several | - | - | -
PROB_GLCt2pp: Glucuronate transport in via proton symport Probenecid Acyl Beta-D-Glucuronide, periplasmatic | H+ [periplasm] + Probenecid Acyl Beta-D-Glucuronide [periplasm] → H+ [cytosol] + Probenecid Acyl Beta-D-Glucuronide [cytosol] | several | - | - | -
PROBtepp: beta-glucuronidase reaction product export Probenecid, periplasmatic | Probenecid [cytosol] → Probenecid [periplasm] | several | - | - | -
PROBtex: Probenecid diffusion extracellular to periplasm | Probenecid [extracellular space] ⇌ Probenecid [periplasm] | several | - | - | -
PRONT_GLCtex: Prontosil Glucuronide diffusion extracellular to periplasm | Prontosil Glucuronide [extracellular space] ⇌ Prontosil Glucuronide [periplasm] | several | - | - | -
PRONT_GLCt2pp: Glucuronate transport in via proton symport Prontosil Glucuronide, periplasmatic | H+ [periplasm] + Prontosil Glucuronide [periplasm] → H+ [cytosol] + Prontosil Glucuronide [cytosol] | several | - | - | -
PRONTtepp: beta-glucuronidase reaction product export Prontosil, periplasmatic | Prontosil [cytosol] → Prontosil [periplasm] | several | - | - | -
PRONTtex: Prontosil diffusion extracellular to periplasm | Prontosil [extracellular space] ⇌ Prontosil [periplasm] | several | - | - | -
PROPL_GLCtex: Propranolol Glucuronide diffusion extracellular to periplasm | Propranolol Glucuronide [extracellular space] ⇌ Propranolol Glucuronide [periplasm] | several | - | - | -
PROPL_GLCt2pp: Glucuronate transport in via proton symport Propranolol Glucuronide, periplasmatic | H+ [periplasm] + Propranolol Glucuronide [periplasm] → H+ [cytosol] + Propranolol Glucuronide [cytosol] | several | - | - | -
PROPLtepp: beta-glucuronidase reaction product export Propranolol, periplasmatic | Propranolol [cytosol] → Propranolol [periplasm] | several | - | - | -
PROPLtex: Propranolol diffusion extracellular to periplasm | Propranolol [extracellular space] ⇌ Propranolol [periplasm] | several | - | - | -
PRO_Ltex: L-proline diffusion extracellular to periplasm | L-proline [extracellular space] ⇌ L-proline [periplasm] | several | - | - | -
PROPAT4tepp: Transport of Proline via Pat4, periplasmatic | L-proline [periplasm] ⇌ L-proline [cytosol] | several | - | - | -
PROabcpp: L-proline transport via ABC system, periplasmatic | ATP [cytosol] + H2O [cytosol] + L-proline [periplasm] → ADP [cytosol] + H+ [cytosol] + phosphate [cytosol] + L-proline [cytosol] | several | - | - | -
PROt2pp: L proline transport in via proton symport, periplasmatic | H+ [periplasm] + L-proline [periplasm] → H+ [cytosol] + L-proline [cytosol] | several | - | - | -
PROt4pp: Na+/Proline-L Symporter, periplasmatic | Sodium [periplasm] + L-proline [periplasm] → Sodium [cytosol] + L-proline [cytosol] | several | - | - | -
PRX_MII_GLCtex: Paroxetine Mii Glucuronide diffusion extracellular to periplasm | Paroxetine Mii Glucuronide [extracellular space] ⇌ Paroxetine Mii Glucuronide [periplasm] | several | - | - | -
PRX_MII_GLCt2pp: Glucuronate transport in via proton symport Paroxetine Mii Glucuronide, periplasmatic | H+ [periplasm] + Paroxetine Mii Glucuronide [periplasm] → H+ [cytosol] + Paroxetine Mii Glucuronide [cytosol] | several | - | - | -
PRX_MIItepp: beta-glucuronidase reaction product export Paroxetine Mii, periplasmatic | Paroxetine Mii [cytosol] → Paroxetine Mii [periplasm] | several | - | - | -
PRX_MIItex: Paroxetine Mii diffusion extracellular to periplasm | Paroxetine Mii [extracellular space] ⇌ Paroxetine Mii [periplasm] | several | - | - | -
PRX_MI_GLCtex: Paroxetine Mi Glucuronide diffusion extracellular to periplasm | Paroxetine Mi Glucuronide [extracellular space] ⇌ Paroxetine Mi Glucuronide [periplasm] | several | - | - | -
PRX_MI_GLCt2pp: Glucuronate transport in via proton symport Paroxetine Mi Glucuronide, periplasmatic | H+ [periplasm] + Paroxetine Mi Glucuronide [periplasm] → H+ [cytosol] + Paroxetine Mi Glucuronide [cytosol] | several | - | - | -
PRX_MItepp: beta-glucuronidase reaction product export Paroxetine Mi, periplasmatic | Paroxetine Mi [cytosol] → Paroxetine Mi [periplasm] | several | - | - | -
PRX_MItex: Paroxetine Mi diffusion extracellular to periplasm | Paroxetine Mi [extracellular space] ⇌ Paroxetine Mi [periplasm] | several | - | - | -
PTVSTGLUCtex: pitavastatin-glucuronide diffusion extracellular to periplasm | pitavastatin-glucuronide [extracellular space] ⇌ pitavastatin-glucuronide [periplasm] | several | - | - | -
PTVSTGLUCt2pp: Glucuronate transport in via proton symport pitavastatin-glucuronide, periplasmatic | H+ [periplasm] + pitavastatin-glucuronide [periplasm] → H+ [cytosol] + pitavastatin-glucuronide [cytosol] | several | - | - | -
PTVSTtepp: beta-glucuronidase reaction product export pitavastatin, periplasmatic | pitavastatin [cytosol] → pitavastatin [periplasm] | several | - | - | -
PTVSTtex: pitavastatin diffusion extracellular to periplasm | pitavastatin [extracellular space] ⇌ pitavastatin [periplasm] | several | - | - | -
PVSGLUCtex: pravastatin glucuronide diffusion extracellular to periplasm | pravastatin glucuronide [extracellular space] ⇌ pravastatin glucuronide [periplasm] | several | - | - | -
PVSGLUCt2pp: Glucuronate transport in via proton symport pravastatin glucuronide, periplasmatic | H+ [periplasm] + pravastatin glucuronide [periplasm] → H+ [cytosol] + pravastatin glucuronide [cytosol] | several | - | - | -
PVStepp: beta-glucuronidase reaction product export pravastatin, periplasmatic | pravastatin [cytosol] → pravastatin [periplasm] | several | - | - | -
PVStex: pravastatin diffusion extracellular to periplasm | pravastatin [extracellular space] ⇌ pravastatin [periplasm] | several | - | - | -
PYDAMtex: Pyridoxamine diffusion extracellular to periplasm | Pyridoxamine [extracellular space] ⇌ Pyridoxamine [periplasm] | several | - | - | -
PYDAMabcpp: Pyridoxamine transport via ECF transporter, periplasmatic | ATP [cytosol] + H2O [cytosol] + Pyridoxamine [periplasm] → ADP [cytosol] + H+ [cytosol] + phosphate [cytosol] + Pyridoxamine [cytosol] | several | - | - | -
PYDXNtex: Pyridoxine diffusion extracellular to periplasm | Pyridoxine [extracellular space] ⇌ Pyridoxine [periplasm] | several | - | - | -
PYDXNabcpp: Pyridoxine transport via ECF transporter, periplasmatic | ATP [cytosol] + H2O [cytosol] + Pyridoxine [periplasm] → ADP [cytosol] + H+ [cytosol] + phosphate [cytosol] + Pyridoxine [cytosol] | several | - | - | -
PYDXtex: Pyridoxal diffusion extracellular to periplasm | Pyridoxal [extracellular space] ⇌ Pyridoxal [periplasm] | several | - | - | -
PYDXabcpp: Pyridoxal transport via ECF transporter, periplasmatic | ATP [cytosol] + H2O [cytosol] + Pyridoxal [periplasm] → ADP [cytosol] + H+ [cytosol] + phosphate [cytosol] + Pyridoxal [cytosol] | several | - | - | -
R406_GLCtex: Lactam N-Glucuronide Of R406 diffusion extracellular to periplasm | Lactam N-Glucuronide Of R406 [extracellular space] ⇌ Lactam N-Glucuronide Of R406 [periplasm] | several | - | - | -
R406_GLCt2pp: Glucuronate transport in via proton symport Lactam N-Glucuronide Of R406, periplasmatic | H+ [periplasm] + Lactam N-Glucuronide Of R406 [periplasm] → H+ [cytosol] + Lactam N-Glucuronide Of R406 [cytosol] | several | - | - | -
R406tepp: beta-glucuronidase reaction product export R406, periplasmatic | R406 [cytosol] → R406 [periplasm] | several | - | - | -
R406tex: R406 diffusion extracellular to periplasm | R406 [extracellular space] ⇌ R406 [periplasm] | several | - | - | -
R529_GLCtex: Glucuronide R529 diffusion extracellular to periplasm | Glucuronide R529 [extracellular space] ⇌ Glucuronide R529 [periplasm] | several | - | - | -
R529_GLCt2pp: Glucuronate transport in via proton symport Glucuronide R529, periplasmatic | H+ [periplasm] + Glucuronide R529 [periplasm] → H+ [cytosol] + Glucuronide R529 [cytosol] | several | - | - | -
R529tepp: beta-glucuronidase reaction product export R529, periplasmatic | R529 [cytosol] → R529 [periplasm] | several | - | - | -
R529tex: R529 diffusion extracellular to periplasm | R529 [extracellular space] ⇌ R529 [periplasm] | several | - | - | -
R788tex: R788 (Fostamatinib) diffusion extracellular to periplasm | R788 (Fostamatinib) [extracellular space] ⇌ R788 (Fostamatinib) [periplasm] | several | - | - | -
REGFNB_GLCtex: regorafenib-N-?î?Ö-glucuronide diffusion extracellular to periplasm | regorafenib-N-ß-glucuronide [extracellular space] ⇌ regorafenib-N-ß-glucuronide [periplasm] | several | - | - | -
REGFNB_GLCt2pp: Glucuronate transport in via proton symport regorafenib-glucuronide, periplasmatic | H+ [periplasm] + regorafenib-N-ß-glucuronide [periplasm] → H+ [cytosol] + regorafenib-N-ß-glucuronide [cytosol] | several | - | - | -
REGFNBtepp: beta-glucuronidase reaction product export regorafenib, periplasmatic | Regorafenib [cytosol] → Regorafenib [periplasm] | several | - | - | -
REGFNBtex: Regorafenib diffusion extracellular to periplasm | Regorafenib [extracellular space] ⇌ Regorafenib [periplasm] | several | - | - | -
REP_GLCtex: Repaglinide Acyl-Beta-D-Glucuronide diffusion extracellular to periplasm | Repaglinide Acyl-Beta-D-Glucuronide [extracellular space] ⇌ Repaglinide Acyl-Beta-D-Glucuronide [periplasm] | several | - | - | -
REP_GLCt2pp: Glucuronate transport in via proton symport Repaglinide Acyl-Beta-D-Glucuronide, periplasmatic | H+ [periplasm] + Repaglinide Acyl-Beta-D-Glucuronide [periplasm] → H+ [cytosol] + Repaglinide Acyl-Beta-D-Glucuronide [cytosol] | several | - | - | -
REPtepp: beta-glucuronidase reaction product export Repaglinide, periplasmatic | Repaglinide [cytosol] → Repaglinide [periplasm] | several | - | - | -
REPtex: Repaglinide diffusion extracellular to periplasm | Repaglinide [extracellular space] ⇌ Repaglinide [periplasm] | several | - | - | -
RIBFLVtex: Riboflavin diffusion extracellular to periplasm | Riboflavin [extracellular space] ⇌ Riboflavin [periplasm] | several | - | - | -
RIBFLVt2rpp: riboflavin transport in via proton symport reversible, periplasmatic | H+ [periplasm] + Riboflavin [periplasm] ⇌ H+ [cytosol] + Riboflavin [cytosol] | several | - | - | -
RIB_Dtex: D-ribose diffusion extracellular to periplasm | D-ribose [extracellular space] ⇌ D-ribose [periplasm] | several | - | - | -
RIBabcpp: D-ribose transport via ABC system, periplasmatic | ATP [cytosol] + H2O [cytosol] + D-ribose [periplasm] → ADP [cytosol] + H+ [cytosol] + phosphate [cytosol] + D-ribose [cytosol] | several | 3.6.3.17 | - | -
RIBABCtepp: D-ribose transport out via ABC system, periplasmatic | ATP [cytosol] + H2O [cytosol] + D-ribose [cytosol] → ADP [cytosol] + H+ [cytosol] + phosphate [cytosol] + D-ribose [periplasm] | several | - | - | -
RMNtex: L-Rhamnose diffusion extracellular to periplasm | L-Rhamnose [extracellular space] ⇌ L-Rhamnose [periplasm] | several | - | - | -
RMNt2pp: L-rhamnose transport via proton symport, periplasmatic | H+ [periplasm] + L-Rhamnose [periplasm] ⇌ H+ [cytosol] + L-Rhamnose [cytosol] | several | - | - | -
RPN_104557_CB_GLCtex: SKF 104557 Carbamyl Glucuronide diffusion extracellular to periplasm | SKF 104557 Carbamyl Glucuronide [extracellular space] ⇌ SKF 104557 Carbamyl Glucuronide [periplasm] | several | - | - | -
RPN_104557_CB_GLCt2pp: Glucuronate transport in via proton symport SKF 104557 Carbamyl Glucuronide, periplasmatic | H+ [periplasm] + SKF 104557 Carbamyl Glucuronide [periplasm] → H+ [cytosol] + SKF 104557 Carbamyl Glucuronide [cytosol] | several | - | - | -
RPN_104557tepp: beta-glucuronidase reaction product export SKF 104557  (N-Despropyl Ropinirole), periplasmatic | SKF 104557 (N-Despropyl Ropinirole) [cytosol] → SKF 104557 (N-Despropyl Ropinirole) [periplasm] | several | - | - | -
RPN_104557tex: SKF 104557  (N-Despropyl Ropinirole) diffusion extracellular to periplasm | SKF 104557 (N-Despropyl Ropinirole) [extracellular space] ⇌ SKF 104557 (N-Despropyl Ropinirole) [periplasm] | several | - | - | -
RPN_96990_GLCtex: SKF 96990 Glucuronide diffusion extracellular to periplasm | SKF 96990 Glucuronide [extracellular space] ⇌ SKF 96990 Glucuronide [periplasm] | several | - | - | -
RPN_96990_GLCt2pp: Glucuronate transport in via proton symport SKF 96990 Glucuronide, periplasmatic | H+ [periplasm] + SKF 96990 Glucuronide [periplasm] → H+ [cytosol] + SKF 96990 Glucuronide [cytosol] | several | - | - | -
RPN_96990tepp: beta-glucuronidase reaction product export SKF 96990, periplasmatic | SKF 96990 [cytosol] → SKF 96990 [periplasm] | several | - | - | -
RPN_96990tex: SKF 96990 diffusion extracellular to periplasm | SKF 96990 [extracellular space] ⇌ SKF 96990 [periplasm] | several | - | - | -
RPN_OH_GLCtex: SKF 89124 Glucuronide diffusion extracellular to periplasm | SKF 89124 Glucuronide [extracellular space] ⇌ SKF 89124 Glucuronide [periplasm] | several | - | - | -
RPN_OH_GLCt2pp: Glucuronate transport in via proton symport SKF 89124 Glucuronide, periplasmatic | H+ [periplasm] + SKF 89124 Glucuronide [periplasm] → H+ [cytosol] + SKF 89124 Glucuronide [cytosol] | several | - | - | -
RPN_OHtepp: beta-glucuronidase reaction product export Hydroxy Ropinirole, periplasmatic | Hydroxy Ropinirole [cytosol] → Hydroxy Ropinirole [periplasm] | several | - | - | -
RPN_OHtex: Hydroxy Ropinirole diffusion extracellular to periplasm | Hydroxy Ropinirole [extracellular space] ⇌ Hydroxy Ropinirole [periplasm] | several | - | - | -
RSVGLUCtex: rosuvastatin-glucuronide diffusion extracellular to periplasm | rosuvastatin-glucuronide [extracellular space] ⇌ rosuvastatin-glucuronide [periplasm] | several | - | - | -
RSVGLUCt2pp: Glucuronate transport in via proton symport rosuvastatin-glucuronide, periplasmatic | H+ [periplasm] + rosuvastatin-glucuronide [periplasm] → H+ [cytosol] + rosuvastatin-glucuronide [cytosol] | several | - | - | -
RSVtepp: beta-glucuronidase reaction product export rosuvastatin, periplasmatic | rosuvastatin [cytosol] → rosuvastatin [periplasm] | several | - | - | -
RSVtex: rosuvastatin diffusion extracellular to periplasm | rosuvastatin [extracellular space] ⇌ rosuvastatin [periplasm] | several | - | - | -
R_6OH_WARF_GLCtex: R-6-Hydroxywarfarin Glucuronate diffusion extracellular to periplasm | R-6-Hydroxywarfarin Glucuronate [extracellular space] ⇌ R-6-Hydroxywarfarin Glucuronate [periplasm] | several | - | - | -
R_6OH_WARF_GLCt2pp: Glucuronate transport in via proton symport R-6-Hydroxywarfarin Glucuronate, periplasmatic | R-6-Hydroxywarfarin Glucuronate [periplasm] + H+ [periplasm] → R-6-Hydroxywarfarin Glucuronate [cytosol] + H+ [cytosol] | several | - | - | -
R_6OH_WARFtepp: beta-glucuronidase reaction product export R-6-Hydroxywarfarin, periplasmatic | R-6-Hydroxywarfarin [cytosol] → R-6-Hydroxywarfarin [periplasm] | several | - | - | -
R_6OH_WARFtex: R-6-Hydroxywarfarin diffusion extracellular to periplasm | R-6-Hydroxywarfarin [extracellular space] ⇌ R-6-Hydroxywarfarin [periplasm] | several | - | - | -
R_7OH_WARF_GLCtex: R-7-Hydroxy Warfarin Glucuronate diffusion extracellular to periplasm | R-7-Hydroxy Warfarin Glucuronate [extracellular space] ⇌ R-7-Hydroxy Warfarin Glucuronate [periplasm] | several | - | - | -
R_7OH_WARF_GLCt2pp: Glucuronate transport in via proton symport R-7-Hydroxy Warfarin Glucuronate, periplasmatic | R-7-Hydroxy Warfarin Glucuronate [periplasm] + H+ [periplasm] → R-7-Hydroxy Warfarin Glucuronate [cytosol] + H+ [cytosol] | several | - | - | -
R_7OH_WARFtepp: beta-glucuronidase reaction product export R-7-Hydroxywarfarin, periplasmatic | R-7-Hydroxywarfarin [cytosol] → R-7-Hydroxywarfarin [periplasm] | several | - | - | -
R_7OH_WARFtex: R-7-Hydroxywarfarin diffusion extracellular to periplasm | R-7-Hydroxywarfarin [extracellular space] ⇌ R-7-Hydroxywarfarin [periplasm] | several | - | - | -
R_8OH_WARF_GLCtex: R-8-Hydroxywarfarin Glucuronate diffusion extracellular to periplasm | R-8-Hydroxywarfarin Glucuronate [extracellular space] ⇌ R-8-Hydroxywarfarin Glucuronate [periplasm] | several | - | - | -
R_8OH_WARF_GLCt2pp: Glucuronate transport in via proton symport R-8-Hydroxywarfarin Glucuronate, periplasmatic | R-8-Hydroxywarfarin Glucuronate [periplasm] + H+ [periplasm] → R-8-Hydroxywarfarin Glucuronate [cytosol] + H+ [cytosol] | several | - | - | -
R_8OH_WARFtepp: beta-glucuronidase reaction product export R-8-Hydroxywarfarin, periplasmatic | R-8-Hydroxywarfarin [cytosol] → R-8-Hydroxywarfarin [periplasm] | several | - | - | -
R_8OH_WARFtex: R-8-Hydroxywarfarin diffusion extracellular to periplasm | R-8-Hydroxywarfarin [extracellular space] ⇌ R-8-Hydroxywarfarin [periplasm] | several | - | - | -
SALCNtex: Salicin diffusion extracellular to periplasm | Salicin [extracellular space] ⇌ Salicin [periplasm] | several | - | - | -
SALCptspp: salicin transport via PEP:Pyr PTS, periplasmatic | Phosphoenolpyruvate [cytosol] + Salicin [periplasm] → Pyruvate [cytosol] + Salicin 6-phosphate [cytosol] | several | - | - | -
SBT_Dtex: D-glucitol diffusion extracellular to periplasm | D-glucitol [extracellular space] ⇌ D-glucitol [periplasm] | several | - | - | -
SBTptspp: D sorbitol transport via PEPPyr PTS, periplasmatic | Phosphoenolpyruvate [cytosol] + D-glucitol [periplasm] → Pyruvate [cytosol] + D-Sorbitol 6-phosphate [cytosol] | several | - | - | -
SB_611855tepp: beta-glucuronidase reaction product export Sb-611855 (Intermediate Of M3), periplasmatic | Sb-611855 (Intermediate Of M3) [cytosol] → Sb-611855 (Intermediate Of M3) [periplasm] | several | - | - | -
SB_611855tex: Sb-611855 (Intermediate Of M3) diffusion extracellular to periplasm | Sb-611855 (Intermediate Of M3) [extracellular space] ⇌ Sb-611855 (Intermediate Of M3) [periplasm] | several | - | - | -
SB_Ytepp: beta-glucuronidase reaction product export Sb_Y (Intermediate Of M4), periplasmatic | Sb_Y (Intermediate Of M4) [cytosol] → Sb_Y (Intermediate Of M4) [periplasm] | several | - | - | -
SB_Ytex: Sb_Y (Intermediate Of M4) diffusion extracellular to periplasm | Sb_Y (Intermediate Of M4) [extracellular space] ⇌ Sb_Y (Intermediate Of M4) [periplasm] | several | - | - | -